One subsystem of 1122979.3 (emmamglass/bacterialvaginosis_interactions), a genome-scale metabolic model of Prevotella amnii DSM 23384 = JCM 14753: 4 reactions and 4 genes.
The model file names no subsystems; reactions are grouped by the subsystem or pathway that their identifiers have in BiGG, VMH, KEGG or MetaCyc, so a group may be only a fragment of its pathway.
The model names genes by KEGG entries, such as pje:CRM71_02050. These are probably homologs, not this organism's own genes.

1. Fructose-Bisphosphate Aldolase, Putative, EC 4.1.2.13
   Glyceraldehyde3-phosphate + Glycerone-phosphate <=> D-fructose-1,6-bisphosphate  (cytosol)
   Genes: pje:CRM71_02050

2. Phosphofructokinase, EC 2.7.1.11
   ATP + D-fructose-6-phosphate <=> ADP + H+ + D-fructose-1,6-bisphosphate  (cytosol)
   Genes: pfus:ADJ77_11135

3. Fructose-1,6-Bisphosphatase, Putative / D-Fructose-1,6-Bisphosphate 1-Phosphohydrolase, Putative / Fbpase, Putative, EC 3.1.3.11
   H2O + D-fructose-1,6-bisphosphate <=> Phosphate + D-fructose-6-phosphate  (cytosol)
   Genes: pmz:HMPREF0659_A6511

4. 5,10-methylenetetrahydromethanopterin:glycine hydroxymethyltransferase, EC 2.1.2.-, 2.1.2.1
   H4MPT + L-Serine <=> 5,10-Methylenetetrahydromethanopterin + H2O + Glycine  (cytosol)
   Genes: pit:PIN17_0073

Subsystem: Methane metabolism